One subsystem of Path2Models BMID000000141695, a genome-scale metabolic model of Rickettsia rickettsii str. Hino: 1 reaction and 1 gene.
The model assigns no subsystems; reactions are grouped by the KEGG pathway of their KEGG reaction, so a group may be only a fragment of its pathway. Arrows are two-way because the pipeline did not curate directions.

- 2-oxoglutarate + L-tyrosine zwitterion <-> 3-(4-hydroxyphenyl)pyruvate + L-glutamate in the intracellular. L-tyrosine:2-oxoglutarate aminotransferase (EC 2.6.1.1, 2.6.1.5, 2.6.1.57, 2.6.1.9), encoded by RPJ_00690.

Subsystem: Novobiocin biosynthesis